Transport in Ruminococcus flavefaciens
Subsystem of . (ModelSEED/MicrobiomeNotebooks), a genome-scale metabolic model of Ruminococcus flavefaciens. It holds 100 reactions and 93 genes.
The model file names no subsystems; reactions are grouped by the subsystem or pathway that their identifiers have in BiGG, VMH, KEGG or MetaCyc, so a group may be only a fragment of its pathway.

1. nitrite transport in via proton symport, reversible
   H+ [extracellular] + Nitrite [extracellular] <=> H+ [cytosol] + Nitrite [cytosol]
   Genes: KAAOMA_08310

2. L-methionine R-oxide transport via ABC system
   H2O [cytosol] + ATP [cytosol] + L-methionine R-oxide [extracellular] => ADP [cytosol] + Phosphate [cytosol] + H+ [cytosol] + L-methionine R-oxide [cytosol]
   Genes: KAAOMA_10665 and KAAOMA_10660

3. Lead (Pb+2) ABC transporter
   H2O [cytosol] + ATP [cytosol] + Pb [cytosol] => ADP [cytosol] + Phosphate [cytosol] + H+ [cytosol] + Pb [extracellular]
   Genes: KAAOMA_05540 or KAAOMA_08330 or KAAOMA_10990 or KAAOMA_11595 or KAAOMA_15995 or KAAOMA_16055 or KAAOMA_18905 or KAAOMA_18910 or KAAOMA_19750

4. oligopeptide-transporting ATPase, EC 3.6.3.23, 3.A.1.5.-
   H2O [cytosol] + ATP [cytosol] + L-alanylglycine [extracellular] => ADP [cytosol] + Phosphate [cytosol] + H+ [cytosol] + L-alanylglycine [cytosol]
   Genes: KAAOMA_15485

5. Dipeptide transport via ABC system (ala-thr), EC 3.A.1.5.-
   H2O [cytosol] + ATP [cytosol] + ala-L-Thr-L [extracellular] => ADP [cytosol] + Phosphate [cytosol] + H+ [cytosol] + ala-L-Thr-L [cytosol]
   Genes: KAAOMA_15485

6. Dipeptide transport via ABC system (ala-glu), EC 3.A.1.5.-
   H2O [cytosol] + ATP [cytosol] + ala-L-glu-L [extracellular] => ADP [cytosol] + Phosphate [cytosol] + H+ [cytosol] + ala-L-glu-L [cytosol]
   Genes: KAAOMA_15485

7. salicin transport via PEP:Pyr PTS
   Phosphoenolpyruvate [cytosol] + Salicin [extracellular] <=> Pyruvate [cytosol] + Salicin-6P [cytosol]
   Genes: KAAOMA_04555

8. D-glucosamine transport via PEP:Pyr PTS
   Phosphoenolpyruvate [cytosol] + GLUM [extracellular] <=> Pyruvate [cytosol] + D-Glucosamine phosphate [cytosol]
   Genes: KAAOMA_04555

9. D-fructose transport via PEP:Pyr PTS
   Phosphoenolpyruvate [cytosol] + D-Fructose [extracellular] <=> Pyruvate [cytosol] + D-fructose-1-phosphate [cytosol]
   Genes: (KAAOMA_04545 or KAAOMA_17670) and (KAAOMA_04545 or KAAOMA_17670) and (KAAOMA_04545 or KAAOMA_17670) and KAAOMA_04555

10. mannitol transport via PEP:Pyr PTS
   Phosphoenolpyruvate [cytosol] + D-Mannitol [extracellular] <=> Pyruvate [cytosol] + D-mannitol-1-phosphate [cytosol]
   Genes: KAAOMA_04555

11. maltose transport via PEP:Pyr PTS
   Phosphoenolpyruvate [cytosol] + Maltose [extracellular] <=> Pyruvate [cytosol] + maltose-6-phosphate [cytosol]
   Genes: KAAOMA_04555

12. sucrose transport via PEP:Pyr PTS
   Phosphoenolpyruvate [cytosol] + Sucrose [extracellular] <=> Pyruvate [cytosol] + 6-Phosphosucrose [cytosol]
   Genes: KAAOMA_04555

13. Galactitol transport via PEP:Pyr PTS
   Phosphoenolpyruvate [cytosol] + Dulcose [extracellular] <=> Pyruvate [cytosol] + Galactitol 1-phosphate [cytosol]
   Genes: KAAOMA_04555

14. N-Acetyl-D-glucosamine transport via PEP:Pyr PTS
   Phosphoenolpyruvate [cytosol] + N-Acetyl-D-glucosamine [extracellular] <=> Pyruvate [cytosol] + N-Acetyl-D-glucosamine 6-phosphate [cytosol]
   Genes: KAAOMA_04555

15. arbutin transport via PEP:Pyr PTS
   Phosphoenolpyruvate [cytosol] + Ursin [extracellular] <=> Pyruvate [cytosol] + Arbutin-6P [cytosol]
   Genes: KAAOMA_04555

16. D-mannose transport via PEP:Pyr PTS
   Phosphoenolpyruvate [cytosol] + D-Mannose [extracellular] <=> Pyruvate [cytosol] + D-mannose-6-phosphate [cytosol]
   Genes: KAAOMA_04555

17. trehalose transport via PEP:Pyr PTS
   Phosphoenolpyruvate [cytosol] + TRHL [extracellular] <=> Pyruvate [cytosol] + Trehalose 6-phosphate [cytosol]
   Genes: KAAOMA_04555

18. pyruvate reversible transport via proton symport
   Pyruvate [extracellular] + H+ [extracellular] <=> Pyruvate [cytosol] + H+ [cytosol]

19. Na+/Proline-L symporter
   L-Proline [extracellular] + Na+ [extracellular] <=> L-Proline [cytosol] + Na+ [cytosol]
   Genes: KAAOMA_17360 or KAAOMA_18270 or KAAOMA_18270

20. Cadmium-translocating P-type ATPase, EC 3.6.3.3, 3.6.3.46, 3.A.3.-.-
   H2O [cytosol] + ATP [cytosol] + Cd2+ [cytosol] => ADP [cytosol] + Phosphate [cytosol] + H+ [cytosol] + Cd2+ [extracellular]
   Genes: KAAOMA_05540 or KAAOMA_08330 or KAAOMA_10990 or KAAOMA_11595 or KAAOMA_15995 or KAAOMA_16055 or KAAOMA_18905 or KAAOMA_18910 or KAAOMA_19750

21. H2Ot5
   H2O [extracellular] <=> H2O [cytosol]
   Genes: KAAOMA_10090

22. nonpolar-amino-acid-transporting ATPase, EC 3.6.3.22
   H2O [cytosol] + ATP [cytosol] + L-Leucine [extracellular] => ADP [cytosol] + Phosphate [cytosol] + H+ [cytosol] + L-Leucine [cytosol]
   Genes: KAAOMA_04400 or KAAOMA_12525

23. chromate transport out via proton antiport, EC 2.A.51.-.-
   H+ [extracellular] + chromate [cytosol] <=> H+ [cytosol] + chromate [extracellular]
   Genes: KAAOMA_12590 or KAAOMA_12595

24. oligopeptide-transporting ATPase, EC 3.6.3.23, 3.A.1.5.-
   H2O [cytosol] + ATP [cytosol] + Cys-Gly [extracellular] => ADP [cytosol] + Phosphate [cytosol] + H+ [cytosol] + Cys-Gly [cytosol]
   Genes: KAAOMA_15485

25. Ammonia transport via diffusion
   NH3 [extracellular] <=> NH3 [cytosol]
   Genes: KAAOMA_04450 or KAAOMA_05105

26. nickel transport via ABC system, EC 3.6.3.24, 7.2.2.i
   H2O [cytosol] + ATP [cytosol] + Ni2+ [extracellular] => ADP [cytosol] + Phosphate [cytosol] + H+ [cytosol] + Ni2+ [cytosol]
   Genes: KAAOMA_10930

27. hexanesulfonate transport via ABC system
   H2O [cytosol] + ATP [cytosol] + hexanesulfonate [extracellular] => ADP [cytosol] + Phosphate [cytosol] + H+ [cytosol] + hexanesulfonate [cytosol]
   Genes: KAAOMA_02030

28. potassium irreversible transport via proton symporter, EC 2.A.37.-.-
   H+ [extracellular] + K+ [extracellular] <=> H+ [cytosol] + K+ [cytosol]
   Genes: KAAOMA_17380 or KAAOMA_17375

29. oligopeptide-transporting ATPase, EC 3.6.3.23, 3.A.1.5.-
   H2O [cytosol] + ATP [cytosol] + Gly-Met [extracellular] => ADP [cytosol] + Phosphate [cytosol] + H+ [cytosol] + Gly-Met [cytosol]
   Genes: KAAOMA_15485

30. phosphate-transporting ATPase, EC 3.6.3.27, 3.A.1.7.-, 7.3.2.1
   H2O [cytosol] + ATP [cytosol] + Phosphate [extracellular] => ADP [cytosol] + 2 Phosphate [cytosol] + H+ [cytosol]
   Genes: KAAOMA_06200 or KAAOMA_16660 or KAAOMA_00025 or KAAOMA_00380 or KAAOMA_01520 or KAAOMA_02025 or KAAOMA_02245 or KAAOMA_03200 or KAAOMA_03955 or KAAOMA_06055 or KAAOMA_06990 or KAAOMA_07990 or KAAOMA_08885 or KAAOMA_10950 or KAAOMA_11170 or KAAOMA_12735 or KAAOMA_12995 or KAAOMA_13735 or KAAOMA_14630 or KAAOMA_14635 or KAAOMA_19410

31. nonpolar-amino-acid-transporting ATPase, EC 3.6.3.22
   H2O [cytosol] + ATP [cytosol] + L-Methionine [extracellular] => ADP [cytosol] + Phosphate [cytosol] + L-Methionine [cytosol] + H+ [cytosol]
   Genes: KAAOMA_10655 and KAAOMA_10665 and KAAOMA_10660

32. zinc transport via ABC system, EC 3.A.1.15.-, 7.2.2.s
   H2O [cytosol] + ATP [cytosol] + Zn2+ [extracellular] => ADP [cytosol] + Phosphate [cytosol] + Zn2+ [cytosol] + H+ [cytosol]
   Genes: KAAOMA_19180 and KAAOMA_19170 and KAAOMA_19175

33. Zn2+:proton symport
   Zn2+ [extracellular] + H+ [extracellular] <=> Zn2+ [cytosol] + H+ [cytosol]
   Genes: KAAOMA_11835 and KAAOMA_11835

34. oligopeptide-transporting ATPase, EC 3.6.3.23, 3.A.1.5.-
   H2O [cytosol] + ATP [cytosol] + ala-L-asp-L [extracellular] => ADP [cytosol] + Phosphate [cytosol] + H+ [cytosol] + ala-L-asp-L [cytosol]
   Genes: KAAOMA_15485

35. ethanesulfonate transport via ABC system
   H2O [cytosol] + ATP [cytosol] + ethanesulfonate [extracellular] => ADP [cytosol] + Phosphate [cytosol] + H+ [cytosol] + ethanesulfonate [cytosol]
   Genes: KAAOMA_02030

36. ATP phosphohydrolase (taurine-importing), EC 3.6.3.36, 3.A.1.17.-
   H2O [cytosol] + ATP [cytosol] + Taurine [extracellular] => ADP [cytosol] + Phosphate [cytosol] + H+ [cytosol] + Taurine [cytosol]
   Genes: KAAOMA_02030

37. Gly-Phe ABC transporters, EC 3.A.1.5.-
   H2O [cytosol] + ATP [cytosol] + Gly-Phe [extracellular] => ADP [cytosol] + Phosphate [cytosol] + H+ [cytosol] + Gly-Phe [cytosol]
   Genes: KAAOMA_15485

38. D-methionine transport via ABC system, EC 7.4.2.j
   H2O [cytosol] + ATP [cytosol] + D-Methionine [extracellular] => ADP [cytosol] + Phosphate [cytosol] + H+ [cytosol] + D-Methionine [cytosol]
   Genes: KAAOMA_10665 and KAAOMA_10660

39. Gly-Cys ABC transporters, EC 3.A.1.5.-
   H2O [cytosol] + ATP [cytosol] + Gly-Cys [extracellular] => ADP [cytosol] + Phosphate [cytosol] + H+ [cytosol] + Gly-Cys [cytosol]
   Genes: KAAOMA_15485

40. oligopeptide-transporting ATPase, EC 3.6.3.23, 3.A.1.5.-
   H2O [cytosol] + ATP [cytosol] + Gly-Gln [extracellular] => ADP [cytosol] + Phosphate [cytosol] + H+ [cytosol] + Gly-Gln [cytosol]
   Genes: KAAOMA_15485

41. Maltose-ABC transport, EC 3.6.3.18, 3.6.3.19, 3.A.1.1.-
   H2O [cytosol] + ATP [cytosol] + Maltose [extracellular] => ADP [cytosol] + Phosphate [cytosol] + H+ [cytosol] + Maltose [cytosol]
   Genes: (KAAOMA_02090 or KAAOMA_02115 or KAAOMA_09260 or KAAOMA_17545) and (KAAOMA_02095 or KAAOMA_02120 or KAAOMA_09255 or KAAOMA_17695)

42. Arsenate transporter
   Arsenate [cytosol] => Arsenate [extracellular]
   Genes: KAAOMA_12430

43. Isethionate transport via ABC system
   H2O [cytosol] + ATP [cytosol] + Isethionate [extracellular] => ADP [cytosol] + Phosphate [cytosol] + H+ [cytosol] + Isethionate [cytosol]
   Genes: KAAOMA_02030

44. butanesulfonate transport via ABC system
   H2O [cytosol] + ATP [cytosol] + butanesulfonate [extracellular] => ADP [cytosol] + Phosphate [cytosol] + H+ [cytosol] + butanesulfonate [cytosol]
   Genes: KAAOMA_02030

45. formate transport in via proton symport
   Formate [extracellular] + H+ [extracellular] <=> Formate [cytosol] + H+ [cytosol]
   Genes: KAAOMA_08310

46. Gly-Try ABC transporters, EC 3.A.1.5.-
   H2O [cytosol] + ATP [cytosol] + Gly-Tyr [extracellular] => ADP [cytosol] + Phosphate [cytosol] + H+ [cytosol] + Gly-Tyr [cytosol]
   Genes: KAAOMA_15485

47. Proton sodium antiport
   H+ [cytosol] + Na+ [extracellular] <=> H+ [extracellular] + Na+ [cytosol]
   Genes: KAAOMA_04945

48. L-methionine S-oxide transport via ABC system
   H2O [cytosol] + ATP [cytosol] + L-Methionine S-oxide [extracellular] => ADP [cytosol] + Phosphate [cytosol] + H+ [cytosol] + L-Methionine S-oxide [cytosol]
   Genes: KAAOMA_10665 and KAAOMA_10660

49. oligopeptide-transporting ATPase, EC 3.6.3.23, 3.A.1.5.-
   H2O [cytosol] + ATP [cytosol] + Ala-Leu [extracellular] => ADP [cytosol] + Phosphate [cytosol] + H+ [cytosol] + Ala-Leu [cytosol]
   Genes: KAAOMA_15485

50. cysteate transport via ABC system
   H2O [cytosol] + ATP [cytosol] + L-Cysteate [extracellular] => ADP [cytosol] + Phosphate [cytosol] + H+ [cytosol] + L-Cysteate [cytosol]
   Genes: KAAOMA_02030

51. oligopeptide-transporting ATPase, EC 3.6.3.23
   H2O [cytosol] + ATP [cytosol] + gly-asp-L [extracellular] => ADP [cytosol] + Phosphate [cytosol] + H+ [cytosol] + gly-asp-L [cytosol]
   Genes: KAAOMA_15485

52. D-glucose transport via PEP:Pyr PTS
   D-Glucose [extracellular] + Phosphoenolpyruvate [cytosol] => Pyruvate [cytosol] + D-glucose-6-phosphate [cytosol]
   Genes: (KAAOMA_04550 or KAAOMA_17675) and KAAOMA_04555

53. phosphate transport in/out via three Na+ symporter, EC 2.A.58.-.-
   Phosphate [extracellular] + 3 Na+ [extracellular] => Phosphate [cytosol] + 3 Na+ [cytosol]
   Genes: KAAOMA_19855

54. MOPS transport via ABC system
   H2O [cytosol] + ATP [cytosol] + MOPS [extracellular] => ADP [cytosol] + Phosphate [cytosol] + H+ [cytosol] + MOPS [cytosol]
   Genes: KAAOMA_02030

55. sulfoacetate transport via ABC system
   H2O [cytosol] + ATP [cytosol] + Sulfoacetate [extracellular] => ADP [cytosol] + Phosphate [cytosol] + H+ [cytosol] + Sulfoacetate [cytosol]
   Genes: KAAOMA_02030

56. Dipeptide transport via ABC system (gly-pro-L), EC 3.A.1.5.-
   H2O [cytosol] + ATP [cytosol] + gly-pro-L [extracellular] => ADP [cytosol] + Phosphate [cytosol] + H+ [cytosol] + gly-pro-L [cytosol]
   Genes: KAAOMA_15485

57. magnesium transport in/out via permease (no H+), EC 1.A.35.-.-
   Mg [cytosol] <=> Mg [extracellular]
   Genes: KAAOMA_06125 or KAAOMA_18550

58. sulfate transport in via proton symport, EC 2.A.53.-.-
   Sulfate [extracellular] + H+ [extracellular] <=> Sulfate [cytosol] + H+ [cytosol]
   Genes: KAAOMA_00215 or KAAOMA_19435

59. Tetrathionate oxidase, cytochrome-c reducing
   4 Sulfate [cytosol] + 20 H+ [extracellular] + 7 Cytochrome c2+ [cytosol] => 10 H2O [cytosol] + Tetrathionate [cytosol] + 7 Cytochrome c3+ [cytosol]

60. Tetrathionate transport in via proton symport
   H+ [extracellular] + Tetrathionate [extracellular] <=> H+ [cytosol] + Tetrathionate [cytosol]

61. Gly-Leu ABC transporters, EC 3.A.1.5.-
   H2O [cytosol] + ATP [cytosol] + Gly-Leu [extracellular] => ADP [cytosol] + Phosphate [cytosol] + H+ [cytosol] + Gly-Leu [cytosol]
   Genes: KAAOMA_15485

62. nonpolar-amino-acid-transporting ATPase, EC 3.6.3.22
   H2O [cytosol] + ATP [cytosol] + L-Isoleucine [extracellular] => ADP [cytosol] + Phosphate [cytosol] + H+ [cytosol] + L-Isoleucine [cytosol]
   Genes: KAAOMA_04400 or KAAOMA_12525

63. Biotin ABC transporter
   H2O [cytosol] + ATP [cytosol] + BIOT [extracellular] => ADP [cytosol] + Phosphate [cytosol] + H+ [cytosol] + BIOT [cytosol]
   Genes: KAAOMA_06545 or KAAOMA_17260

64. Vitamin ABC transport
   H2O [cytosol] + ATP [cytosol] + Vitamin B12 [extracellular] => ADP [cytosol] + Phosphate [cytosol] + H+ [cytosol] + Vitamin B12 [cytosol]
   Genes: KAAOMA_20065 and KAAOMA_20070 and KAAOMA_20060

65. Dipeptide transport via ABC system (gly-glu)
   H2O [cytosol] + ATP [cytosol] + gly-glu-L [extracellular] => ADP [cytosol] + Phosphate [cytosol] + H+ [cytosol] + gly-glu-L [cytosol]
   Genes: KAAOMA_15485

66. methanesulfonate transport via ABC system
   H2O [cytosol] + ATP [cytosol] + methanesulfonate [extracellular] => ADP [cytosol] + Phosphate [cytosol] + H+ [cytosol] + methanesulfonate [cytosol]
   Genes: KAAOMA_02030

67. oligopeptide-transporting ATPase, EC 3.6.3.23, 3.A.1.5.-
   H2O [cytosol] + ATP [cytosol] + Ala-Gln [extracellular] => ADP [cytosol] + Phosphate [cytosol] + H+ [cytosol] + Ala-Gln [cytosol]
   Genes: KAAOMA_15485

68. Dipeptide transport via ABC system (met-ala), EC 3.A.1.5.-
   H2O [cytosol] + ATP [cytosol] + met-L-ala-L [extracellular] => ADP [cytosol] + Phosphate [cytosol] + H+ [cytosol] + met-L-ala-L [cytosol]
   Genes: KAAOMA_15485

69. nonpolar-amino-acid-transporting ATPase, EC 3.6.3.22
   H2O [cytosol] + ATP [cytosol] + L-Valine [extracellular] => ADP [cytosol] + Phosphate [cytosol] + H+ [cytosol] + L-Valine [cytosol]
   Genes: KAAOMA_04400 or KAAOMA_12525

70. Dipeptide transport via ABC system (gly-asn), EC 3.A.1.5.-
   H2O [cytosol] + ATP [cytosol] + gly-asn-L [extracellular] => ADP [cytosol] + Phosphate [cytosol] + H+ [cytosol] + gly-asn-L [cytosol]
   Genes: KAAOMA_15485

71. oligopeptide-transporting ATPase, EC 3.6.3.23, 3.A.1.5.-
   H2O [cytosol] + ATP [cytosol] + Ala-His [extracellular] => ADP [cytosol] + Phosphate [cytosol] + H+ [cytosol] + Ala-His [cytosol]
   Genes: KAAOMA_15485

72. Adenosylcobalamin transport via ABC system (periplasm), EC 3.6.3.33
   H2O [cytosol] + ATP [cytosol] + Calomide [extracellular] => ADP [cytosol] + Phosphate [cytosol] + H+ [cytosol] + Calomide [cytosol]
   Genes: KAAOMA_20065 and KAAOMA_20070 and KAAOMA_20060

73. Cob(1)alamin transport via ABC system (periplasm), EC 3.6.3.33
   H2O [cytosol] + ATP [cytosol] + Cbl [extracellular] => ADP [cytosol] + Phosphate [cytosol] + H+ [cytosol] + Cbl [cytosol]
   Genes: KAAOMA_20065 and KAAOMA_20070 and KAAOMA_20060

74. NMN permease (periplasm)
   Nicotinamide ribonucleotide [extracellular] <=> Nicotinamide ribonucleotide [cytosol]
   Genes: KAAOMA_20535

75. cobalt (Co+2) transport via diffusion (extracellular to periplasm)
   Co2+ [cytosol] <=> Co2+ [extracellular]
   Genes: KAAOMA_06125 or KAAOMA_18550

76. Mercury (Hg+2) ABC transporter (periplasm)
   H2O [cytosol] + ATP [cytosol] + Hg2+ [cytosol] => ADP [cytosol] + Phosphate [cytosol] + H+ [cytosol] + Hg2+ [extracellular]
   Genes: KAAOMA_05540 or KAAOMA_08330 or KAAOMA_10990 or KAAOMA_11595 or KAAOMA_15995 or KAAOMA_16055 or KAAOMA_18905 or KAAOMA_18910 or KAAOMA_19750

77. Arginine/agmatine antiport (periplasm)
   L-Arginine [extracellular] + Agmatine [cytosol] <=> L-Arginine [cytosol] + Agmatine [extracellular]
   Genes: KAAOMA_05310

78. Na+/Propionate symporter (periplasm)
   Propionate [extracellular] + Na+ [extracellular] <=> Propionate [cytosol] + Na+ [cytosol]
   Genes: KAAOMA_18270

79. rxa45615_c
   2 H+ [cytosol] + 3 Na+ [cytosol] + 2 Reducedferredoxin [cytosol] + Methanophenazine [cytosol] <=> 2 H+ [extracellular] + 3 Na+ [extracellular] + 2 Oxidizedferredoxin [cytosol] + Dihydromethanophenazine [cytosol]
   Genes: KAAOMA_00150 or KAAOMA_10165 or KAAOMA_00145 or KAAOMA_00135 or KAAOMA_00155 or KAAOMA_10170 or KAAOMA_00160 or KAAOMA_16480 or KAAOMA_00140

80. Methanethiol Transport
   MTTL [extracellular] <=> MTTL [cytosol]

81. Nitrogen exchange, diffusion
   N2 [extracellular] => N2 [cytosol]

82. acetate reversible transport via proton symport, EC 2.A.1.13.-
   Acetate [extracellular] + H+ [extracellular] <=> Acetate [cytosol] + H+ [cytosol]

83. ATP phosphohydrolase (ferric-ion-transporting), EC 3.6.3.30, 7.2.2.e
   H2O [cytosol] + ATP [cytosol] + fe3 [extracellular] => ADP [cytosol] + Phosphate [cytosol] + H+ [cytosol] + fe3 [cytosol]

84. O2 transport via diffusion
   O2 [extracellular] => O2 [cytosol]

85. Methanol diffusion
   Methanol [extracellular] <=> Methanol [cytosol]

86. CO2 transporter via diffusion
   CO2 [extracellular] <=> CO2 [cytosol]

87. ethanol transport via diffusion (extracellular to periplasm)
   Ethanol [cytosol] <=> Ethanol [extracellular]

88. TrnRxn_cpd03662
   n-Butanol [cytosol] <=> n-Butanol [extracellular]

89. acetaldehyde transport via diffusion (extracellular to periplasm)
   Acetaldehyde [cytosol] <=> Acetaldehyde [extracellular]

90. hydrogen transport via diffusion (extracellular to periplasm)
   H2 [cytosol] <=> H2 [extracellular]

91. D-lactate transport via proton symport (periplasm)
   H+ [extracellular] + D-Lactate [extracellular] <=> H+ [cytosol] + D-Lactate [cytosol]

92. h2s transport (periplasm)
   H2S [cytosol] <=> H2S [extracellular]

93. sulfite transport via diffusion (extracellular to periplasm)
   Sulfite [cytosol] <=> Sulfite [extracellular]

94. thiosulfate transport via diffusion (extracellular to periplasm)
   H2S2O3 [cytosol] <=> H2S2O3 [extracellular]

95. melibiose transport in via symport
   H+ [extracellular] + Melibiose [extracellular] => H+ [cytosol] + Melibiose [cytosol]

96. Glycoaldehydye reversible transport
   Glycolaldehyde [cytosol] => Glycolaldehyde [extracellular]

97. Copper transport via ABC system
   H2O [cytosol] + ATP [cytosol] + Cu2+ [extracellular] => ADP [cytosol] + Phosphate [cytosol] + Cu2+ [cytosol] + H+ [cytosol]
   Genes: KAAOMA_05540 or KAAOMA_08330 or KAAOMA_10990 or KAAOMA_11595 or KAAOMA_15995 or KAAOMA_16055 or KAAOMA_18905 or KAAOMA_18910 or KAAOMA_19750

98. Copper-transporting ATPase, EC 3.6.3.-, 3.6.3.4, 3.A.3.-.-
   H2O [cytosol] + ATP [cytosol] + Cu2+ [cytosol] => ADP [cytosol] + Phosphate [cytosol] + Cu2+ [extracellular] + H+ [cytosol]
   Genes: KAAOMA_05540 or KAAOMA_08330 or KAAOMA_10990 or KAAOMA_11595 or KAAOMA_15995 or KAAOMA_16055 or KAAOMA_18905 or KAAOMA_18910 or KAAOMA_19750

99. iron (II) transport via ABC system
   H2O [cytosol] + ATP [cytosol] + Fe2+ [extracellular] => ADP [cytosol] + Phosphate [cytosol] + H+ [cytosol] + Fe2+ [cytosol]
   Genes: KAAOMA_09175 or KAAOMA_11740 or KAAOMA_12645 or KAAOMA_17915

100. iron (II) transport via diffusion (extracellular to periplasm)
   Fe2+ [cytosol] <=> Fe2+ [extracellular]
   Genes: KAAOMA_09175 or KAAOMA_11740 or KAAOMA_12645 or KAAOMA_17915 or KAAOMA_09175 or KAAOMA_11740 or KAAOMA_11745 or KAAOMA_12645 or KAAOMA_17915